A KEGG organism pathway
Organism: Wolbachia endosymbiont of Ostrinia scapulalis (Prokaryotes > Bacteria > Alphaproteobacteria > Wolbachia)
Genes are placed on KEGG's reference pathway by orthology. The organism may not use every step.

Reaction sequence 1 (genes listed for only part of it)
1. Malonyl-[acyl-carrier protein] => Malonyl-[acp] methyl ester. Reaction R09543. No gene is listed for this step.
2. Malonyl-[acp] methyl ester => 3-Ketoglutaryl-[acp] methyl ester. Malonyl-[acp] methyl ester + Malonyl-[acyl-carrier protein] <=> 3-Ketoglutaryl-[acp] methyl ester + CO2 + Acyl-carrier protein (R10115, EC 2.3.1.179). Catalysed by 3-oxoacyl-[acyl-carrier-protein] synthase II: fabF (M1L26_001100).
3. 3-Ketoglutaryl-[acp] methyl ester => 3-Hydroxyglutaryl-[acp] methyl ester. 3-Ketoglutaryl-[acp] methyl ester + NADPH + H+ <=> 3-Hydroxyglutaryl-[acp] methyl ester + NADP+ (R10116, EC 1.1.1.100). Catalysed by 3-oxoacyl-[acyl-carrier protein] reductase: fabG (M1L26_000377).
4. 3-Hydroxyglutaryl-[acp] methyl ester => Enoylglutaryl-[acp] methyl ester. 3-Hydroxyglutaryl-[acp] methyl ester <=> Enoylglutaryl-[acp] methyl ester + H2O (R10117, EC 4.2.1.59). Catalysed by 3-hydroxyacyl-[acyl-carrier-protein] dehydratase: fabZ (M1L26_000164).
5. Enoylglutaryl-[acp] methyl ester => Glutaryl-[acp] methyl ester. Enoylglutaryl-[acp] methyl ester + NADPH + H+ <=> Glutaryl-[acp] methyl ester + NADP+ (R10118, EC 1.3.1.10). Catalysed by enoyl-[acyl-carrier protein] reductase I: M1L26_000623.
6. Glutaryl-[acp] methyl ester => 3-Ketopimeloyl-[acp] methyl ester. Glutaryl-[acp] methyl ester + Malonyl-[acyl-carrier protein] <=> 3-Ketopimeloyl-[acp] methyl ester + CO2 + Acyl-carrier protein (R10119, EC 2.3.1.179). Catalysed by 3-oxoacyl-[acyl-carrier-protein] synthase II: fabF.
7. 3-Ketopimeloyl-[acp] methyl ester => 3-Hydroxypimeloyl-[acp] methyl ester. 3-Ketopimeloyl-[acp] methyl ester + NADPH + H+ <=> 3-Hydroxypimeloyl-[acp] methyl ester + NADP+ (R10120, EC 1.1.1.100). Catalysed by 3-oxoacyl-[acyl-carrier protein] reductase: fabG.
8. 3-Hydroxypimeloyl-[acp] methyl ester => Enoylpimeloyl-[acp] methyl ester. 3-Hydroxypimeloyl-[acp] methyl ester <=> Enoylpimeloyl-[acp] methyl ester + H2O (R10121, EC 4.2.1.59). Catalysed by 3-hydroxyacyl-[acyl-carrier-protein] dehydratase: fabZ.
9. Enoylpimeloyl-[acp] methyl ester => Pimeloyl-[acyl-carrier protein] methyl ester. Enoylpimeloyl-[acp] methyl ester + NADPH + H+ <=> Pimeloyl-[acyl-carrier protein] methyl ester + NADP+ (R10122, EC 1.3.1.10). Catalysed by enoyl-[acyl-carrier protein] reductase I: M1L26_000623.
10. Pimeloyl-[acyl-carrier protein] methyl ester => Pimeloyl-[acyl-carrier protein]. Reaction R09725. No gene is listed for this step.

Further reactions
  Biotin => Biotinyl-5'-AMP. ATP + Biotin <=> Diphosphate + Biotinyl-5'-AMP (R01074, EC 6.3.4.15). Catalysed by BirA family transcriptional regulator, biotin operon repressor / biotin---[acetyl-CoA-carboxylase] ligase: M1L26_000852.
  Biotinyl-5'-AMP => Holo-[carboxylase]. Biotinyl-5'-AMP + Apo-[carboxylase] <=> AMP + Holo-[carboxylase] (R05145, EC 6.3.4.15). Catalysed by BirA family transcriptional regulator, biotin operon repressor / biotin---[acetyl-CoA-carboxylase] ligase: M1L26_000852.

This pathway is Biotin metabolism - Wolbachia endosymbiont of Ostrinia scapulalis.
KEGG pathway wek00780
Class: Metabolism > Metabolism of cofactors and vitamins
